# Biosynthesis of amino acids - Streptomyces viridifaciens
KEGG pathway svr01230
Organism: Streptomyces viridifaciens (Prokaryotes > Bacteria > Actinomycetota > Streptomyces)
Derived from the reference map by orthology, which does not show that the pathway is active here.
Class: Pathway map

Valine/isoleucine biosynthesis, pyruvate => valine / 2-oxobutanoate => isoleucine (module M00019, complete in this genome):
(1) Pyruvate => (S)-2-Acetolactate. (S)-2-Acetolactate + CO2 <=> 2 Pyruvate (R00226, EC 2.2.1.6). Catalysed by acetolactate synthase I/II/III large subunit: CP971_11370; acetolactate synthase I/III small subunit: ilvN (CP971_11365).
(2) (S)-2-Acetolactate <=> 3-Hydroxy-3-methyl-2-oxobutanoic acid (R05071, EC 1.1.1.86). Catalysed by ketol-acid reductoisomerase: ilvC (CP971_11360).
(3) 3-Hydroxy-3-methyl-2-oxobutanoic acid => (R)-2,3-Dihydroxy-3-methylbutanoate. (R)-2,3-Dihydroxy-3-methylbutanoate + NADP+ <=> 3-Hydroxy-3-methyl-2-oxobutanoic acid + NADPH + H+ (R04440, EC 1.1.1.86). Catalysed by ketol-acid reductoisomerase: ilvC.
- Alternative to steps 2-3: (S)-2-Acetolactate => (R)-2,3-Dihydroxy-3-methylbutanoate. (R)-2,3-Dihydroxy-3-methylbutanoate + NADP+ <=> (S)-2-Acetolactate + NADPH + H+ (R04439, EC 1.1.1.86). Catalysed by ketol-acid reductoisomerase: ilvC.
(4) (R)-2,3-Dihydroxy-3-methylbutanoate => 3-Methyl-2-oxobutanoic acid. (R)-2,3-Dihydroxy-3-methylbutanoate <=> 3-Methyl-2-oxobutanoic acid + H2O (R04441, EC 4.2.1.9). Catalysed by dihydroxy-acid dehydratase: CP971_18780.
(5) 3-Methyl-2-oxobutanoic acid <=> L-Valine. L-Valine + 2-Oxoglutarate <=> 3-Methyl-2-oxobutanoic acid + L-Glutamate (R01214, EC 2.6.1.42). Catalysed by branched-chain amino acid aminotransferase: CP971_11330, CP971_26990.
(6) New starting compound: 2-Oxobutanoate => (S)-2-Aceto-2-hydroxybutanoate. Pyruvate + 2-Oxobutanoate <=> (S)-2-Aceto-2-hydroxybutanoate + CO2 (R08648, EC 2.2.1.6). Catalysed by acetolactate synthase I/II/III large subunit: CP971_11370; acetolactate synthase I/III small subunit: ilvN.
(7) (S)-2-Aceto-2-hydroxybutanoate <=> (R)-3-Hydroxy-3-methyl-2-oxopentanoate (R05069, EC 1.1.1.86). Catalysed by ketol-acid reductoisomerase: ilvC.
(8) (R)-3-Hydroxy-3-methyl-2-oxopentanoate => (R)-2,3-Dihydroxy-3-methylpentanoate. (R)-2,3-Dihydroxy-3-methylpentanoate + NADP+ <=> (R)-3-Hydroxy-3-methyl-2-oxopentanoate + NADPH + H+ (R05068, EC 1.1.1.86). Catalysed by ketol-acid reductoisomerase: ilvC.
(9) (R)-2,3-Dihydroxy-3-methylpentanoate => (S)-3-Methyl-2-oxopentanoic acid. (R)-2,3-Dihydroxy-3-methylpentanoate <=> (S)-3-Methyl-2-oxopentanoic acid + H2O (R05070, EC 4.2.1.9). Catalysed by dihydroxy-acid dehydratase: CP971_18780.
(10) (S)-3-Methyl-2-oxopentanoic acid <=> L-Isoleucine. L-Isoleucine + 2-Oxoglutarate <=> (S)-3-Methyl-2-oxopentanoic acid + L-Glutamate (R02199, EC 2.6.1.42). Catalysed by branched-chain amino acid aminotransferase: CP971_11330, CP971_26990.

Lysine biosynthesis, succinyl-DAP pathway, aspartate => lysine (module M00016, complete in this genome):
(1) L-Aspartate => 4-Phospho-L-aspartate. ATP + L-Aspartate <=> ADP + 4-Phospho-L-aspartate (R00480, EC 2.7.2.4). Catalysed by aspartate kinase: CP971_17675.
(2) 4-Phospho-L-aspartate => L-Aspartate 4-semialdehyde. L-Aspartate 4-semialdehyde + Orthophosphate + NADP+ <=> 4-Phospho-L-aspartate + NADPH + H+ (R02291, EC 1.2.1.11). Catalysed by aspartate-semialdehyde dehydrogenase: CP971_17680, CP971_24800.
(3) L-Aspartate 4-semialdehyde => (2S,4S)-4-Hydroxy-2,3,4,5-tetrahydrodipicolinate. L-Aspartate 4-semialdehyde + Pyruvate <=> (2S,4S)-4-Hydroxy-2,3,4,5-tetrahydrodipicolinate + H2O (R10147, EC 4.3.3.7). Catalysed by 4-hydroxy-tetrahydrodipicolinate synthase: dapA (CP971_22270), CP971_24795.
(4) (2S,4S)-4-Hydroxy-2,3,4,5-tetrahydrodipicolinate => 2,3,4,5-Tetrahydrodipicolinate. 2,3,4,5-Tetrahydrodipicolinate + NAD+ + H2O <=> (2S,4S)-4-Hydroxy-2,3,4,5-tetrahydrodipicolinate + NADH + H+ (R04198, EC 1.17.1.8). Catalysed by 4-hydroxy-tetrahydrodipicolinate reductase: CP971_22255. Alternatively: 2,3,4,5-Tetrahydrodipicolinate + NADP+ + H2O <=> (2S,4S)-4-Hydroxy-2,3,4,5-tetrahydrodipicolinate + NADPH + H+ (R04199, EC 1.17.1.8). Catalysed by 4-hydroxy-tetrahydrodipicolinate reductase: CP971_22255.
(5) 2,3,4,5-Tetrahydrodipicolinate => N-Succinyl-2-L-amino-6-oxoheptanedioate. Succinyl-CoA + 2,3,4,5-Tetrahydrodipicolinate + H2O <=> CoA + N-Succinyl-2-L-amino-6-oxoheptanedioate (R04365, EC 2.3.1.117). Catalysed by 2,3,4,5-tetrahydropyridine-2,6-dicarboxylate N-succinyltransferase: dapD (CP971_22405), CP971_32060.
(6) N-Succinyl-2-L-amino-6-oxoheptanedioate => N-Succinyl-LL-2,6-diaminoheptanedioate. N-Succinyl-LL-2,6-diaminoheptanedioate + 2-Oxoglutarate <=> N-Succinyl-2-L-amino-6-oxoheptanedioate + L-Glutamate (R04475, EC 2.6.1.17). Catalysed by acetylornithine/N-succinyldiaminopimelate aminotransferase: CP971_26875; N-succinyldiaminopimelate aminotransferase: CP971_09905, dapC (CP971_16895).
(7) N-Succinyl-LL-2,6-diaminoheptanedioate => LL-2,6-Diaminoheptanedioate. N-Succinyl-LL-2,6-diaminoheptanedioate + H2O <=> Succinate + LL-2,6-Diaminoheptanedioate (R02734, EC 3.5.1.18). Catalysed by succinyl-diaminopimelate desuccinylase: CP971_12815.
(8) LL-2,6-Diaminoheptanedioate <=> meso-2,6-Diaminoheptanedioate (R02735, EC 5.1.1.7). Catalysed by diaminopimelate epimerase: CP971_10655.
(9) meso-2,6-Diaminoheptanedioate => L-Lysine. meso-2,6-Diaminoheptanedioate <=> L-Lysine + CO2 (R00451, EC 4.1.1.20). Catalysed by diaminopimelate decarboxylase: lysA (CP971_12000), lysA (CP971_28155).

Methionine biosynthesis, aspartate => homoserine => methionine (module M00017, complete in this genome):
(1) L-Aspartate => 4-Phospho-L-aspartate. Reaction R00480 (CP971_17675), as in step 1 of module M00016.
(2) 4-Phospho-L-aspartate => L-Aspartate 4-semialdehyde. Reaction R02291 (CP971_17680, CP971_24800), as in step 2 of module M00016.
(3) L-Aspartate 4-semialdehyde => L-Homoserine. L-Homoserine + NAD+ <=> L-Aspartate 4-semialdehyde + NADH + H+ (R01773, EC 1.1.1.3). Catalysed by homoserine dehydrogenase: CP971_11995. Alternatively: L-Homoserine + NADP+ <=> L-Aspartate 4-semialdehyde + NADPH + H+ (R01775, EC 1.1.1.3). Catalysed by homoserine dehydrogenase: CP971_11995.
(4) L-Homoserine => O-Succinyl-L-homoserine. Succinyl-CoA + L-Homoserine <=> CoA + O-Succinyl-L-homoserine (R01777, EC 2.3.1.46). Catalysed by homoserine O-acetyltransferase/O-succinyltransferase: CP971_33660.
(5) O-Succinyl-L-homoserine => L-Cystathionine. O-Succinyl-L-homoserine + L-Cysteine <=> L-Cystathionine + Succinate (R03260, EC 2.5.1.48). Catalysed by cystathionine gamma-synthase: CP971_13300.
(6) From the product of step 3: L-Homoserine => O-Phospho-L-homoserine. ATP + L-Homoserine <=> ADP + O-Phospho-L-homoserine (R01771, EC 2.7.1.39). Catalysed by homoserine kinase: CP971_11985.
(7) O-Phospho-L-homoserine => L-Cystathionine. Reaction R13363. No gene is listed for this step.
(8) L-Cystathionine => L-Homocysteine. L-Cystathionine + H2O <=> L-Homocysteine + Ammonia + Pyruvate (R01286, EC 4.4.1.13). Catalysed by cysteine-S-conjugate beta-lyase: CP971_05365.
(9) L-Homocysteine => L-Methionine. 5-Methyltetrahydrofolate + L-Homocysteine <=> Tetrahydrofolate + L-Methionine (R00946, EC 2.1.1.13). Catalysed by 5-methyltetrahydrofolate--homocysteine methyltransferase: metH (CP971_26445). Alternatively: 5-Methyltetrahydropteroyltri-L-glutamate + L-Homocysteine <=> Tetrahydropteroyltri-L-glutamate + L-Methionine (R04405, EC 2.1.1.14). Catalysed by 5-methyltetrahydropteroyltriglutamate--homocysteine methyltransferase: CP971_32450.

Histidine biosynthesis, PRPP => histidine (module M00026, complete in this genome):
(1) 5-Phospho-alpha-D-ribose 1-diphosphate => 1-(5-Phospho-D-ribosyl)-ATP. 1-(5-Phospho-D-ribosyl)-ATP + Diphosphate <=> ATP + 5-Phospho-alpha-D-ribose 1-diphosphate (R01071, EC 2.4.2.17). Catalysed by ATP phosphoribosyltransferase: CP971_28625.
(2) 1-(5-Phospho-D-ribosyl)-ATP => Phosphoribosyl-AMP. 1-(5-Phospho-D-ribosyl)-ATP + H2O <=> Phosphoribosyl-AMP + Diphosphate (R04035, EC 3.6.1.31). Catalysed by phosphoribosyl-ATP pyrophosphohydrolase: CP971_28620.
(3) Phosphoribosyl-AMP => 5-(5-Phospho-D-ribosylaminoformimino)-1-(5-phosphoribosyl)-imidazole-4-carboxamide. Phosphoribosyl-AMP + H2O <=> 5-(5-Phospho-D-ribosylaminoformimino)-1-(5-phosphoribosyl)-imidazole-4-carboxamide (R04037, EC 3.5.4.19). Catalysed by phosphoribosyl-AMP cyclohydrolase: hisI (CP971_24895).
(4) 5-(5-Phospho-D-ribosylaminoformimino)-1-(5-phosphoribosyl)-imidazole-4-carboxamide <=> N-(5'-Phospho-D-1'-ribulosylformimino)-5-amino-1-(5''-phospho-D-ribosyl)-4-imidazolecarboxamide (R04640, EC 5.3.1.16). Catalysed by phosphoribosyl isomerase A: priA (CP971_24860).
(5) N-(5'-Phospho-D-1'-ribulosylformimino)-5-amino-1-(5''-phospho-D-ribosyl)-4-imidazolecarboxamide => D-erythro-1-(Imidazol-4-yl)glycerol 3-phosphate. N-(5'-Phospho-D-1'-ribulosylformimino)-5-amino-1-(5''-phospho-D-ribosyl)-4-imidazolecarboxamide + L-Glutamine <=> D-erythro-1-(Imidazol-4-yl)glycerol 3-phosphate + 1-(5'-Phosphoribosyl)-5-amino-4-imidazolecarboxamide + L-Glutamate (R04558, EC 4.3.2.10). Catalysed by imidazole glycerol-phosphate synthase subunit HisF: hisF (CP971_24870); imidazole glycerol-phosphate synthase subunit HisH: hisH (CP971_24855).
(6) D-erythro-1-(Imidazol-4-yl)glycerol 3-phosphate => 3-(Imidazol-4-yl)-2-oxopropyl phosphate. D-erythro-1-(Imidazol-4-yl)glycerol 3-phosphate <=> 3-(Imidazol-4-yl)-2-oxopropyl phosphate + H2O (R03457, EC 4.2.1.19). Catalysed by imidazoleglycerol-phosphate dehydratase: hisB (CP971_24850).
(7) 3-(Imidazol-4-yl)-2-oxopropyl phosphate => L-Histidinol phosphate. L-Histidinol phosphate + 2-Oxoglutarate <=> 3-(Imidazol-4-yl)-2-oxopropyl phosphate + L-Glutamate (R03243, EC 2.6.1.9). Catalysed by histidinol-phosphate aminotransferase: CP971_02360, CP971_09065, hisC (CP971_16080), CP971_24845.
(8) L-Histidinol phosphate => L-Histidinol. L-Histidinol phosphate + H2O <=> L-Histidinol + Orthophosphate (R03013, EC 3.1.3.15). Catalysed by histidinol-phosphatase: hisN (CP971_12480).
(9) L-Histidinol => L-Histidinal. L-Histidinol + NAD+ <=> L-Histidinal + NADH + H+ (R03012, EC 1.1.1.23). Catalysed by histidinol dehydrogenase: hisD (CP971_24840).
(10) L-Histidinal => L-Histidine. L-Histidinal + H2O + NAD+ <=> L-Histidine + NADH + H+ (R01163, EC 1.1.1.23). Catalysed by histidinol dehydrogenase: hisD.

Glycolysis, core module involving three-carbon compounds (module M00002, complete in this genome):
(1) Glycerone phosphate <=> D-Glyceraldehyde 3-phosphate. D-Glyceraldehyde 3-phosphate <=> Glycerone phosphate (R01015, EC 5.3.1.1). Catalysed by triosephosphate isomerase (TIM): CP971_09445.
(2) D-Glyceraldehyde 3-phosphate <=> 3-Phospho-D-glyceroyl phosphate. D-Glyceraldehyde 3-phosphate + Orthophosphate + NAD+ <=> 3-Phospho-D-glyceroyl phosphate + NADH + H+ (R01061, EC 1.2.1.12). Catalysed by glyceraldehyde 3-phosphate dehydrogenase (phosphorylating): CP971_07360, gap (CP971_09455).
(3) 3-Phospho-D-glyceroyl phosphate <=> 3-Phospho-D-glycerate. ATP + 3-Phospho-D-glycerate <=> ADP + 3-Phospho-D-glyceroyl phosphate (R01512, EC 2.7.2.3). Catalysed by phosphoglycerate kinase: pgk (CP971_09450).
(4) 3-Phospho-D-glycerate <=> 2-Phospho-D-glycerate. 2-Phospho-D-glycerate <=> 3-Phospho-D-glycerate (R01518, EC 5.4.2.11). Catalysed by 2,3-bisphosphoglycerate-dependent phosphoglycerate mutase: CP971_18415; 2,3-bisphosphoglycerate-dependent phosphoglycerate mutase: CP971_33350.
(5) 2-Phospho-D-glycerate <=> Phosphoenolpyruvate. 2-Phospho-D-glycerate <=> Phosphoenolpyruvate + H2O (R00658, EC 4.2.1.11). Catalysed by enolase 1/2/3: CP971_13395.
(6) Phosphoenolpyruvate => Pyruvate. ATP + Pyruvate <=> ADP + Phosphoenolpyruvate (R00200, EC 2.7.1.40). Catalysed by pyruvate kinase: pyk (CP971_11710), pyk (CP971_25020).

Ornithine biosynthesis, glutamate => ornithine (module M00028, complete in this genome):
(1) L-Glutamate => N-Acetyl-L-glutamate. Acetyl-CoA + L-Glutamate <=> CoA + N-Acetyl-L-glutamate (R00259, EC 2.3.1.1). Catalysed by amino-acid N-acetyltransferase: CP971_18670; glutamate N-acetyltransferase / amino-acid N-acetyltransferase: argJ (CP971_26865), argJ (CP971_31540), argJ (CP971_33665); N-acetylglutamate synthase: CP971_12840.
(2) N-Acetyl-L-glutamate => N-Acetyl-L-glutamate 5-phosphate. ATP + N-Acetyl-L-glutamate <=> ADP + N-Acetyl-L-glutamate 5-phosphate (R02649, EC 2.7.2.8). Catalysed by acetylglutamate kinase: argB (CP971_26870).
(3) N-Acetyl-L-glutamate 5-phosphate => N-Acetyl-L-glutamate 5-semialdehyde. N-Acetyl-L-glutamate 5-semialdehyde + Orthophosphate + NADP+ <=> N-Acetyl-L-glutamate 5-phosphate + NADPH + H+ (R03443, EC 1.2.1.38). Catalysed by N-acetyl-gamma-glutamyl-phosphate reductase: CP971_26860.
(4) N-Acetyl-L-glutamate 5-semialdehyde => N-Acetylornithine. N-Acetylornithine + 2-Oxoglutarate <=> N-Acetyl-L-glutamate 5-semialdehyde + L-Glutamate (R02283, EC 2.6.1.11). Catalysed by acetylornithine/N-succinyldiaminopimelate aminotransferase: CP971_26875.
(5) N-Acetylornithine => L-Ornithine. N-Acetylornithine + L-Glutamate <=> L-Ornithine + N-Acetyl-L-glutamate (R02282, EC 2.3.1.35). Catalysed by glutamate N-acetyltransferase / amino-acid N-acetyltransferase: argJ.

Pentose phosphate pathway, non-oxidative phase, fructose-6P => ribose-5P (module M00007, complete in this genome):
(1) D-Fructose 6-phosphate + D-Glyceraldehyde 3-phosphate <=> D-Erythrose 4-phosphate + D-Xylulose 5-phosphate (R01067, EC 2.2.1.1). Catalysed by transketolase: CP971_08165, CP971_09410, CP971_25285.
(2) D-Erythrose 4-phosphate + D-Fructose 6-phosphate <=> Sedoheptulose 7-phosphate + D-Glyceraldehyde 3-phosphate. Sedoheptulose 7-phosphate + D-Glyceraldehyde 3-phosphate <=> D-Erythrose 4-phosphate + D-Fructose 6-phosphate (R08575, EC 2.2.1.2). Catalysed by transaldolase: tal (CP971_09415).
(3) Sedoheptulose 7-phosphate + D-Glyceraldehyde 3-phosphate <=> D-Ribose 5-phosphate + D-Xylulose 5-phosphate (R01641, EC 2.2.1.1). Catalysed by transketolase: CP971_08165, CP971_09410, CP971_25285.
(4) D-Xylulose 5-phosphate <=> D-Ribulose 5-phosphate. D-Ribulose 5-phosphate <=> D-Xylulose 5-phosphate (R01529, EC 5.1.3.1). Catalysed by ribulose-phosphate 3-epimerase: rpe (CP971_27565).
(5) D-Ribulose 5-phosphate <=> D-Ribose 5-phosphate. D-Ribose 5-phosphate <=> D-Ribulose 5-phosphate (R01056, EC 5.3.1.6). Catalysed by ribose 5-phosphate isomerase B: CP971_22475.

Serine biosynthesis, glycerate-3P => serine (module M00020, complete in this genome):
(1) 3-Phospho-D-glycerate <=> 3-Phosphonooxypyruvate. 3-Phospho-D-glycerate + NAD+ <=> 3-Phosphonooxypyruvate + NADH + H+ (R01513, EC 1.1.1.95). Catalysed by D-3-phosphoglycerate dehydrogenase / 2-oxoglutarate reductase: CP971_11355.
(2) 3-Phosphonooxypyruvate <=> O-Phospho-L-serine. O-Phospho-L-serine + 2-Oxoglutarate <=> 3-Phosphonooxypyruvate + L-Glutamate (R04173, EC 2.6.1.52). Catalysed by phosphoserine aminotransferase: CP971_14310.
(3) O-Phospho-L-serine => L-Serine. O-Phospho-L-serine + H2O <=> L-Serine + Orthophosphate (R00582, EC 3.1.3.3). Catalysed by phosphoserine phosphatase: serB (CP971_08700).

Citrate cycle, first carbon oxidation, oxaloacetate => 2-oxoglutarate (module M00010, complete in this genome):
(1) Oxaloacetate + Acetyl-CoA => Citrate. Citrate + CoA <=> Acetyl-CoA + H2O + Oxaloacetate (R00351, EC 2.3.3.1). Catalysed by citrate synthase: CP971_10205, CP971_14305.
(2) Citrate => Isocitrate. Citrate <=> cis-Aconitate + H2O (R01325, EC 4.2.1.3). Catalysed by aconitate hydratase: acnA (CP971_22450). Then: Isocitrate <=> cis-Aconitate + H2O (R01900, EC 4.2.1.3). Catalysed by aconitate hydratase: acnA. Alternatively: Citrate <=> Isocitrate (R01324, EC 4.2.1.3). Catalysed by aconitate hydratase: acnA.
(3) Isocitrate => 2-Oxoglutarate. Isocitrate + NADP+ <=> Oxalosuccinate + NADPH + H+ (R01899, EC 1.1.1.42). Catalysed by isocitrate dehydrogenase: CP971_03780. Then: Oxalosuccinate <=> 2-Oxoglutarate + CO2 (R00268, EC 1.1.1.42). Catalysed by isocitrate dehydrogenase: CP971_03780. Alternatively: Isocitrate + NADP+ <=> 2-Oxoglutarate + CO2 + NADPH + H+ (R00267, EC 1.1.1.42). Catalysed by isocitrate dehydrogenase: CP971_03780.

Proline biosynthesis, glutamate => proline (module M00015, complete in this genome):
(1) L-Glutamate => L-Glutamyl 5-phosphate. ATP + L-Glutamate <=> ADP + L-Glutamyl 5-phosphate (R00239, EC 2.7.2.11). Catalysed by glutamate 5-kinase: CP971_22635.
(2) L-Glutamyl 5-phosphate => L-Glutamate 5-semialdehyde. L-Glutamate 5-semialdehyde + Orthophosphate + NADP+ <=> L-Glutamyl 5-phosphate + NADPH + H+ (R03313, EC 1.2.1.41). Catalysed by glutamate-5-semialdehyde dehydrogenase: CP971_22645.
(3) L-Glutamate 5-semialdehyde => (S)-1-Pyrroline-5-carboxylate. L-Glutamate 5-semialdehyde <=> (S)-1-Pyrroline-5-carboxylate + H2O (R03314). Non-enzymatic.
(4) (S)-1-Pyrroline-5-carboxylate => L-Proline. L-Proline + NADP+ <=> (S)-1-Pyrroline-5-carboxylate + NADPH + H+ (R01251, EC 1.5.1.2). Catalysed by pyrroline-5-carboxylate reductase: proC (CP971_18800).

Arginine biosynthesis, ornithine => arginine (module M00844, complete in this genome):
(1) Carbamoyl phosphate + L-Ornithine => L-Citrulline. Carbamoyl phosphate + L-Ornithine <=> Orthophosphate + L-Citrulline (R01398, EC 2.1.3.3). Catalysed by ornithine carbamoyltransferase: argF (CP971_01295), argF (CP971_22420).
(2) L-Citrulline + L-Aspartate => N-(L-Arginino)succinate. ATP + L-Citrulline + L-Aspartate <=> AMP + Diphosphate + N-(L-Arginino)succinate (R01954, EC 6.3.4.5). Catalysed by argininosuccinate synthase: CP971_01390, CP971_29605.
(3) N-(L-Arginino)succinate => L-Arginine + Fumarate. N-(L-Arginino)succinate <=> Fumarate + L-Arginine (R01086, EC 4.3.2.1). Catalysed by argininosuccinate lyase: argH (CP971_26885), CP971_29430.

Shikimate pathway, phosphoenolpyruvate + erythrose-4P => chorismate (module M00022, partly present):
(1) Phosphoenolpyruvate + D-Erythrose 4-phosphate => 2-Dehydro-3-deoxy-D-arabino-heptonate 7-phosphate. Phosphoenolpyruvate + D-Erythrose 4-phosphate + H2O <=> 2-Dehydro-3-deoxy-D-arabino-heptonate 7-phosphate + Orthophosphate (R01826, EC 2.5.1.54). Catalysed by 3-deoxy-7-phosphoheptulonate synthase: CP971_08095, CP971_17425, CP971_24500.
(2) 2-Dehydro-3-deoxy-D-arabino-heptonate 7-phosphate => 3-Dehydroquinate. 2-Dehydro-3-deoxy-D-arabino-heptonate 7-phosphate <=> 3-Dehydroquinate + Orthophosphate (R03083, EC 4.2.3.4). Catalysed by 3-dehydroquinate synthase: CP971_08155, CP971_27255.
(3) 3-Dehydroquinate => 3-Dehydroshikimate. 3-Dehydroquinate <=> 3-Dehydroshikimate + H2O (R03084, EC 4.2.1.10). Catalysed by 3-dehydroquinate dehydratase II: aroQ (CP971_08150), aroQ (CP971_27260).
(4) 3-Dehydroshikimate => Shikimate. Reaction R02413. No gene is listed for this step.
(5) Shikimate => Shikimate 3-phosphate. ATP + Shikimate <=> ADP + Shikimate 3-phosphate (R02412, EC 2.7.1.71). Catalysed by shikimate kinase: CP971_08160, CP971_27250.
(6) Shikimate 3-phosphate => 5-O-(1-Carboxyvinyl)-3-phosphoshikimate. Phosphoenolpyruvate + Shikimate 3-phosphate <=> Orthophosphate + 5-O-(1-Carboxyvinyl)-3-phosphoshikimate (R03460, EC 2.5.1.19). Catalysed by 3-phosphoshikimate 1-carboxyvinyltransferase: aroA (CP971_08100), aroA (CP971_12465).
(7) 5-O-(1-Carboxyvinyl)-3-phosphoshikimate => Chorismate. 5-O-(1-Carboxyvinyl)-3-phosphoshikimate <=> Chorismate + Orthophosphate (R01714, EC 4.2.3.5). Catalysed by chorismate synthase: aroC (CP971_08105), aroC (CP971_27245).

Tryptophan biosynthesis, chorismate => tryptophan (module M00023, partly present):
(1) Chorismate => Anthranilate. Chorismate + Ammonia <=> Anthranilate + Pyruvate + H2O (R00985, EC 4.1.3.27). Catalysed by anthranilate synthase component I: CP971_24900. Alternatively: Chorismate + L-Glutamine <=> Anthranilate + Pyruvate + L-Glutamate (R00986, EC 4.1.3.27). Catalysed by anthranilate synthase component I: CP971_24900.
(2) Anthranilate => N-(5-Phospho-D-ribosyl)anthranilate. N-(5-Phospho-D-ribosyl)anthranilate + Diphosphate <=> Anthranilate + 5-Phospho-alpha-D-ribose 1-diphosphate (R01073, EC 2.4.2.18). Catalysed by anthranilate phosphoribosyltransferase: trpD (CP971_24375).
(3) N-(5-Phospho-D-ribosyl)anthranilate <=> 1-(2-Carboxyphenylamino)-1-deoxy-D-ribulose 5-phosphate (R03509, EC 5.3.1.24). Catalysed by phosphoribosyl isomerase A: priA.
(4) 1-(2-Carboxyphenylamino)-1-deoxy-D-ribulose 5-phosphate => Indoleglycerol phosphate. 1-(2-Carboxyphenylamino)-1-deoxy-D-ribulose 5-phosphate <=> Indoleglycerol phosphate + CO2 + H2O (R03508, EC 4.1.1.48). Catalysed by indole-3-glycerol phosphate synthase: trpC (CP971_24925).
(5) Indoleglycerol phosphate => L-Tryptophan. L-Serine + Indoleglycerol phosphate <=> L-Tryptophan + D-Glyceraldehyde 3-phosphate + H2O (R02722, EC 4.2.1.20). Catalysed by tryptophan synthase alpha chain: CP971_24935; tryptophan synthase beta chain: trpB (CP971_24930).

Phenylalanine biosynthesis, chorismate => phenylpyruvate => phenylalanine (module M00024, partly present):
(1) Chorismate <=> Prephenate (R01715, EC 5.4.99.5). Catalysed by chorismate mutase: CP971_21670.
(2) Prephenate => Phenylpyruvate. Prephenate <=> Phenylpyruvate + H2O + CO2 (R01373, EC 4.2.1.51). Catalysed by prephenate dehydratase: pheA (CP971_15910).
(3) Phenylpyruvate => L-Phenylalanine. L-Phenylalanine + 2-Oxoglutarate <=> Phenylpyruvate + L-Glutamate (R00694, EC 2.6.1.1, 2.6.1.9). Catalysed by aspartate aminotransferase: CP971_19445; histidinol-phosphate aminotransferase: CP971_02360, CP971_09065, hisC, CP971_24845.

Tyrosine biosynthesis, chorismate => HPP => tyrosine (module M00025, partly present):
(1) Chorismate => Prephenate. Reaction R01715 (CP971_21670), as in step 1 of module M00024.
(2) Prephenate => 3-(4-Hydroxyphenyl)pyruvate. Prephenate + NAD+ <=> 3-(4-Hydroxyphenyl)pyruvate + CO2 + NADH + H+ (R01728, EC 1.3.1.12). Catalysed by prephenate dehydrogenase: CP971_08470.
(3) 3-(4-Hydroxyphenyl)pyruvate => L-Tyrosine. L-Tyrosine + 2-Oxoglutarate <=> 3-(4-Hydroxyphenyl)pyruvate + L-Glutamate (R00734, EC 2.6.1.1, 2.6.1.9). Catalysed by aspartate aminotransferase: CP971_19445; histidinol-phosphate aminotransferase: CP971_02360, CP971_09065, hisC, CP971_24845.

Isoleucine biosynthesis, pyruvate => 2-oxobutanoate (module M00535, partly present):
(1) Pyruvate => (R)-2-Methylmalate. Reaction R07399. No gene is listed for this step.
(2) (R)-2-Methylmalate => 2-Methylmaleate. (R)-2-Methylmalate <=> 2-Methylmaleate + H2O (R03896, EC 4.2.1.35). Catalysed by 3-isopropylmalate/(R)-2-methylmalate dehydratase large subunit: leuC (CP971_09915), leuC (CP971_11235); 3-isopropylmalate/(R)-2-methylmalate dehydratase small subunit: leuD (CP971_09910), leuD (CP971_11230).
(3) 2-Methylmaleate => D-erythro-3-Methylmalate. 2-Methylmaleate + H2O <=> D-erythro-3-Methylmalate (R03898, EC 4.2.1.35). Catalysed by 3-isopropylmalate/(R)-2-methylmalate dehydratase large subunit: leuC; 3-isopropylmalate/(R)-2-methylmalate dehydratase small subunit: leuD.
(4) D-erythro-3-Methylmalate => 2-Oxobutanoate. 2-Oxobutanoate + CO2 + NADH + H+ <=> D-erythro-3-Methylmalate + NAD+ (R00994, EC 1.1.1.85). Catalysed by 3-isopropylmalate dehydrogenase: CP971_09900, CP971_11335.

Formaldehyde assimilation, ribulose monophosphate pathway (module M00345, partly present):
(1) D-Ribulose 5-phosphate + Formaldehyde <=> D-arabino-Hex-3-ulose 6-phosphate. Reaction R05338. No gene is listed for this step.
(2) D-arabino-Hex-3-ulose 6-phosphate <=> D-Fructose 6-phosphate. Reaction R05339. No gene is listed for this step.
(3) D-Fructose 6-phosphate <=> D-Fructose 1,6-bisphosphate. ATP + D-Fructose 6-phosphate <=> ADP + D-Fructose 1,6-bisphosphate (R00756, EC 2.7.1.11). Catalysed by 6-phosphofructokinase 2: CP971_32690; ATP-dependent phosphofructokinase / diphosphate-dependent phosphofructokinase: CP971_03710, CP971_11180.
(4) D-Fructose 1,6-bisphosphate <=> D-Glyceraldehyde 3-phosphate. D-Fructose 1,6-bisphosphate <=> Glycerone phosphate + D-Glyceraldehyde 3-phosphate (R01068, EC 4.1.2.13). Catalysed by fructose-bisphosphate aldolase, class II: CP971_03030, CP971_16865.

Further reactions:
- L-Threonine => 2-Oxobutanoate. L-Threonine <=> 2-Oxobutanoate + Ammonia (R00996, EC 4.3.1.19). Catalysed by threonine dehydratase: CP971_03800, CP971_13290, CP971_19220.
- L-Methionine => S-Adenosyl-L-methionine. Orthophosphate + Diphosphate + S-Adenosyl-L-methionine <=> ATP + L-Methionine + H2O (R00177, EC 2.5.1.6). Catalysed by S-adenosylmethionine synthetase: CP971_27385.
- S-Adenosyl-L-homocysteine => S-Ribosyl-L-homocysteine. S-Adenosyl-L-homocysteine + H2O <=> S-Ribosyl-L-homocysteine + Adenine (R00194, EC 3.2.2.9). Catalysed by adenosylhomocysteine nucleosidase: CP971_10025.
- O-Phospho-L-homoserine => L-Threonine. O-Phospho-L-homoserine + H2O <=> L-Threonine + Orthophosphate (R01466, EC 4.2.3.1). Catalysed by threonine synthase: CP971_11990, CP971_14605, CP971_29345.
- L-Arogenate => L-Phenylalanine. L-Arogenate <=> L-Phenylalanine + H2O + CO2 (R00691, EC 4.2.1.51). Catalysed by prephenate dehydratase: pheA.
- L-Serine => O-Acetyl-L-serine. L-Serine + Acetyl-CoA <=> O-Acetyl-L-serine + CoA (R00586, EC 2.3.1.30). Catalysed by serine O-acetyltransferase: CP971_20660.
- L-Serine + L-Homocysteine => L-Cystathionine. L-Serine + L-Homocysteine <=> L-Cystathionine + H2O (R01290, EC 4.2.1.22). Catalysed by cystathionine beta-synthase: CP971_13330, CP971_27520.
- D-Ribose 5-phosphate => 5-Phospho-alpha-D-ribose 1-diphosphate. ATP + D-Ribose 5-phosphate <=> AMP + 5-Phospho-alpha-D-ribose 1-diphosphate (R01049, EC 2.7.6.1). Catalysed by ribose-phosphate pyrophosphokinase: CP971_13495.
- N6-(L-1,3-Dicarboxypropyl)-L-lysine => L-Lysine. N6-(L-1,3-Dicarboxypropyl)-L-lysine + NAD+ + H2O <=> L-Lysine + 2-Oxoglutarate + NADH + H+ (R00715, EC 1.5.1.7). Catalysed by saccharopine dehydrogenase (NAD+, L-lysine forming): CP971_29815.
- L-Aspartate 4-semialdehyde => L-2,4-Diaminobutanoate. L-Glutamate + L-Aspartate 4-semialdehyde <=> 2-Oxoglutarate + L-2,4-Diaminobutanoate (R06977, EC 2.6.1.76). Catalysed by diaminobutyrate-2-oxoglutarate transaminase: CP971_06290.
- 3-Methyl-2-oxobutanoic acid => alpha-Isopropylmalate. alpha-Isopropylmalate + CoA <=> Acetyl-CoA + 3-Methyl-2-oxobutanoic acid + H2O (R01213, EC 2.3.3.13). Catalysed by 2-isopropylmalate synthase: CP971_07135, CP971_09920, CP971_11325, leuA (CP971_22910).
- alpha-Isopropylmalate => (2R,3S)-3-Isopropylmalate. (2R,3S)-3-Isopropylmalate <=> alpha-Isopropylmalate (R10170, EC 4.2.1.33). Catalysed by 3-isopropylmalate/(R)-2-methylmalate dehydratase large subunit: leuC; 3-isopropylmalate/(R)-2-methylmalate dehydratase small subunit: leuD.
- (2R,3S)-3-Isopropylmalate => 4-Methyl-2-oxopentanoate. (2R,3S)-3-Isopropylmalate + NAD+ <=> 4-Methyl-2-oxopentanoate + CO2 + NADH + H+ (R10052, EC 1.1.1.85). Catalysed by 3-isopropylmalate dehydrogenase: CP971_09900, CP971_11335.
- L-Aspartate <=> Oxaloacetate. L-Aspartate + 2-Oxoglutarate <=> Oxaloacetate + L-Glutamate (R00355, EC 2.6.1.1). Catalysed by aspartate aminotransferase: CP971_19445.
- L-Aspartate => L-Asparagine. ATP + L-Aspartate + L-Glutamine + H2O <=> AMP + Diphosphate + L-Asparagine + L-Glutamate (R00578, EC 6.3.5.4). Catalysed by asparagine synthase (glutamine-hydrolysing): asnB (CP971_03285), asnB (CP971_03655), asnB (CP971_07880), asnB (CP971_23930), asnB (CP971_29655).
- L-Glutamate => L-Glutamine. ATP + L-Glutamate + Ammonia <=> ADP + Orthophosphate + L-Glutamine (R00253, EC 6.3.1.2). Catalysed by glutamine synthetase: CP971_08915, CP971_09085, glnA (CP971_24035), glnA (CP971_24140), CP971_26715.
- L-Glutamine => L-Glutamate. 2 L-Glutamate + NADP+ <=> L-Glutamine + 2-Oxoglutarate + NADPH + H+ (R00114, EC 1.4.1.13). Catalysed by glutamate synthase (NADPH) large chain: CP971_24965; glutamate synthase (NADPH) small chain: CP971_24970, CP971_31330.
- L-Threonine <=> Glycine. L-Threonine <=> Glycine + Acetaldehyde (R00751, EC 4.1.2.48). Catalysed by threonine aldolase: CP971_04870, CP971_28270.
- Glycine <=> L-Serine. 5,10-Methylenetetrahydrofolate + Glycine + H2O <=> Tetrahydrofolate + L-Serine (R00945, EC 2.1.2.1). Catalysed by glycine hydroxymethyltransferase: CP971_05230, CP971_11560, CP971_11945, CP971_29495, CP971_33700.
- L-Serine => Pyruvate. L-Serine <=> Pyruvate + Ammonia (R00220, EC 4.3.1.17, 4.3.1.19). Catalysed by L-serine dehydratase: CP971_11565; threonine dehydratase: CP971_03800, CP971_13290, CP971_19220.
- 2-Oxoglutarate <=> L-Glutamate. L-Alanine + 2-Oxoglutarate <=> Pyruvate + L-Glutamate (R00258, EC 2.6.1.2). Catalysed by alanine-synthesizing transaminase: CP971_13190, CP971_25735.
- (S)-1-Pyrroline-5-carboxylate => L-Proline. L-Proline + NAD+ <=> (S)-1-Pyrroline-5-carboxylate + NADH + H+ (R01248, EC 1.5.1.2). Catalysed by pyrroline-5-carboxylate reductase: proC.
- L-Histidinol => L-Histidine. L-Histidinol + 2 NAD+ + H2O <=> L-Histidine + 2 NADH + 2 H+ (R01158, EC 1.1.1.23). Catalysed by histidinol dehydrogenase: hisD.
- L-Leucine <=> 4-Methyl-2-oxopentanoate. L-Leucine + 2-Oxoglutarate <=> 4-Methyl-2-oxopentanoate + L-Glutamate (R01090, EC 2.6.1.42). Catalysed by branched-chain amino acid aminotransferase: CP971_11330, CP971_26990.

Modules complete in this genome:
- Valine/isoleucine biosynthesis, pyruvate => valine / 2-oxobutanoate => isoleucine (M00019)
- Serine biosynthesis, glycerate-3P => serine (M00020)
- Cysteine biosynthesis, serine => cysteine (M00021)
- Histidine biosynthesis, PRPP => histidine (M00026)
- Ornithine biosynthesis, glutamate => ornithine (M00028)
- Citrate cycle, first carbon oxidation, oxaloacetate => 2-oxoglutarate (M00010)
- Glycolysis, core module involving three-carbon compounds (M00002)
- PRPP biosynthesis, ribose-5P => PRPP (M00005)
- Pentose phosphate pathway, non-oxidative phase, fructose-6P => ribose-5P (M00007)
- Proline biosynthesis, glutamate => proline (M00015)
- Lysine biosynthesis, succinyl-DAP pathway, aspartate => lysine (M00016)
- Methionine biosynthesis, aspartate => homoserine => methionine (M00017)
- Threonine biosynthesis, aspartate => homoserine => threonine (M00018)
- Isoleucine biosynthesis, threonine => 2-oxobutanoate => isoleucine (M00570)
- Leucine biosynthesis, 2-oxoisovalerate => 2-oxoisocaproate (M00432)
- Arginine biosynthesis, ornithine => arginine (M00844)
